Escherichia coli K12 SEED model (migp11/consistency-analysis): D-galactonate catabolism
Organism: Escherichia coli K-12
3 reactions and 2 genes.

reaction | equation | compartment | EC | gene rule | PMID
D-Galactonate hydro-lyase | D-Galactonate → H2O + 2-Dehydro-3-deoxy-D-galactonate | cytosol | 4.2.1.6 | peg.3628 | -
ATP:2-dehydro-3-deoxy-galactonokinase | ATP + 2-Dehydro-3-deoxy-D-galactonate ⇌ ADP + 2-Dehydro-3-deoxy-D-galactonate 6-phosphate | cytosol | 2.7.1.58 | peg.3629 | -
2-Dehydro-3-deoxy-D-galactonate-6-phosphate | 2-Dehydro-3-deoxy-D-galactonate 6-phosphate ⇌ Pyruvate + Glyceraldehyde3-phosphate | cytosol | 4.1.2.21 | peg.3628 | -

Genes: peg.3628, peg.3629